L_lactis_310 (DriesClose/Validation-PaRMMoSaHN): bile acids 3-O-epimerization
Organism: an organism or community that the file does not name
10 reactions and 2 genes.

- NAD + Lithocholate ⇌ H+ + NADH + 3-Oxo-5beta-cholanate in the cytosol. 3alpha-Hydroxy-5beta-cholanate:NAD+ oxidoreductase (EC 1.1.1.52), encoded by MAHDIM_05655. KEGG R04139; MetaNetX MNXR108682.
- NAD + Isolithocholate ⇌ H+ + NADH + 3-Oxo-5beta-cholanate in the cytosol. 3beta-hydroxycholanate 3-dehydrogenase (NAD+) forming isoLCA (EC 1.1.1.357), encoded by MAHDIM_04720.
- NADP + Isolithocholate ⇌ H+ + NADPH + 3-Oxo-5beta-cholanate in the cytosol. 3beta-hydroxycholanate 3-dehydrogenase (NADP+) forming isoLCA (EC 1.1.1.357), encoded by MAHDIM_04720.
- NAD + Cholate ⇌ H+ + NADH + (5beta,7alpha,12alpha)-7,12-dihydroxy-3-oxocholan-24-oate in the cytosol. 3,7,12-trioxo-5beta-cholanate dehydrogenase (EC 1.1.1.52), encoded by MAHDIM_05655.
- H+ + NADH + (5beta,7alpha,12alpha)-7,12-dihydroxy-3-oxocholan-24-oate ⇌ NAD + (3beta,5beta,7alpha,12alpha)-3,7,12-trihydroxycholan-24-oate in the cytosol. 3beta-hydroxysteroid dehydrogenase (EC 1.1.1.391), encoded by MAHDIM_04720.
- NAD + 3beta,12alpha-dihydroxy-5beta-cholan-24-oate ⇌ H+ + NADH + (5beta,12alpha)-12-hydroxy-3-oxocholan-24-oate in the cytosol. 3beta-hydroxycholanate 3-dehydrogenase (NAD+) forming isoDCA (EC 1.1.1.357), encoded by MAHDIM_04720.
- NAD + Deoxycholate ⇌ H+ + NADH + (5beta,12alpha)-12-hydroxy-3-oxocholan-24-oate in the cytosol. 3alpha-hydroxycholanate dehydrogenase (NAD+) utilizing DCA, encoded by MAHDIM_05655.
- NADP + 3beta,12alpha-dihydroxy-5beta-cholan-24-oate ⇌ H+ + NADPH + (5beta,12alpha)-12-hydroxy-3-oxocholan-24-oate in the cytosol. 3beta-hydroxycholanate 3-dehydrogenase (NADP+) forming isoDCA (EC 1.1.1.357), encoded by MAHDIM_04720.
- NAD [cytosol] + Cholate [extracellular space] ⇌ H+ [cytosol] + NADH [cytosol] + (5beta,7alpha,12alpha)-7,12-dihydroxy-3-oxocholan-24-oate [extracellular space]. 3-alpha hydroxysteroid dehydrogenase, NAD+ dependent (EC 1.1.1.52), encoded by MAHDIM_05655.
- H+ [cytosol] + NADH [cytosol] + (5beta,7alpha,12alpha)-7,12-dihydroxy-3-oxocholan-24-oate [extracellular space] ⇌ NAD [cytosol] + (3beta,5beta,7alpha,12alpha)-3,7,12-trihydroxycholan-24-oate [extracellular space]. 3-beta hydroxysteroid dehydrogenase, NAD+ dependent (EC 1.1.1.391), encoded by MAHDIM_04720.

Genes: MAHDIM_05655, MAHDIM_04720